SRR9220115.asm1 (Gibbons-Lab/2021_microbiome_course_data): Methionine Metabolism
Organism: an organism or community that the file does not name
32 reactions and 30 genes.
The model file names no subsystems; reactions are grouped by the subsystem or pathway that their identifiers have in BiGG, VMH, KEGG or MetaCyc, so a group may be only a fragment of its pathway.

1. Acireductone dioxygenase (ARD_1), EC 1.13.11.54
   1,2-Dihydroxy-5-(methylthio)pent-1-en-3-one + O2 => 4-Methylthio-2-oxobutanoate + Formate + H+  (cytosol)
   Rhea 24504, 24505; KEGG R07364; MetaNetX MNXR95227

2. Methionine transaminase (ARAT), EC 2.6.1.5, 2.6.1.57
   4-Methylthio-2-oxobutanoate + L-Glutamate <=> 2-Oxoglutarate + H+ + L-Methionine  (cytosol)
   Genes: k141_202_27 or k141_45_19
   Rhea 25796, 25797; KEGG R07396; MetaNetX MNXR95923

3. Methionine adenosyltransferase (METAT), EC 2.5.1.6
   ATP + H2O + L-Methionine => S-Adenosyl-L-methionine + Phosphate + Diphosphate  (cytosol)
   Genes: k141_156_31 or k141_161_21 or (k141_161_21 and k141_196_53)
   Rhea 21080, 21081; KEGG R00177; MetaNetX MNXR101407

4. Cytosine 5 methyltransferase (CYTOM), EC 2.1.1.37
   S-Adenosyl-L-methionine + Cytosine <=> 5-Methylcytosine + S-Adenosyl-L-homocysteine + H+  (cytosol)
   Genes: k141_69_64
   MetaNetX MNXR97062

5. S-adenosylhomocysteine nucleosidase (AHCYSNS), EC 3.2.2.9
   S-Adenosyl-L-homocysteine + H2O => Adenine + S-Ribosyl-L-homocysteine  (cytosol)
   Genes: k141_29_26 or k141_29_27
   Rhea 17805, 17806; KEGG R00194; MetaNetX MNXR95625

6. S-ribosylhomocysteine cleavage enzyme (RHCCE), EC 4.4.1.21
   S-Ribosyl-L-homocysteine => 4,5-dihydroxy-2,3-pentanedione + L-Homocysteine  (cytosol)
   Genes: k141_34_31
   Rhea 17753, 17754; KEGG R01291; MetaNetX MNXR104026

7. Autoinducer-2 kinase (AI2K)
   ATP + 4,5-dihydroxy-2,3-pentanedione => ADP + (4S)-4-hydroxy-5-phosphonooxypentane-2,3-dione + H+  (cytosol)
   Genes: k141_256_25

8. Phospho-AI-2 isomerase (PAI2I)
   (4S)-4-hydroxy-5-phosphonooxypentane-2,3-dione => 3-hydroxy-5-phosphonooxypentane-2,4-dione  (cytosol)
   Genes: k141_70_9

9. 3-hydroxy-2,4-pentadione 5-phosphate thiolase (PAI2T)
   CoA + 3-hydroxy-5-phosphonooxypentane-2,4-dione => Acetyl-CoA + Dihydroxyacetone phosphate  (cytosol)
   Genes: k141_70_8

10. Homoserine O trans acetylase (HSERTA), EC 2.3.1.31
   Acetyl-CoA + L-Homoserine => O Acetyl L homoserine + CoA  (cytosol)
   Genes: k141_19_15 or k141_78_20
   Rhea 13701, 13702; KEGG R01776; MetaNetX MNXR100736

11. O acetylhomoserine  thiol  lyase (AHSERL), EC 2.5.1.49
   O Acetyl L homoserine + Methanethiol => Acetate + H+ + L-Methionine  (cytosol)
   Genes: k141_272_12
   Rhea 10048, 10049; KEGG R00651; MetaNetX MNXR95634

12. Metb1 (rev) (METB1), EC 2.5.1.48
   O Acetyl L homoserine + L-Cysteine <=> Acetate + L-Cystathionine + H+  (cytosol)
   Genes: k141_101_43 or k141_99_30
   Rhea 30931, 30932; KEGG R03217; MetaNetX MNXR95637

13. Cystathionine g lyase (CYSTGL), EC 4.4.1.1
   L-Cystathionine + H2O => 2-Oxobutanoate + L-Cysteine + Ammonium  (cytosol)
   Genes: k141_101_43 or k141_78_20
   Rhea 14005, 14006; KEGG R01001; MetaNetX MNXR97012

14. O-succinylhomoserine lyase (L-cysteine) (SHSL1), EC 2.5.1.48
   L-Cysteine + O-Succinyl-L-homoserine => L-Cystathionine + H+ + Succinate  (cytosol)
   Genes: k141_101_43 or k141_99_30
   Rhea 20397, 20398; KEGG R03260; MetaNetX MNXR104380

15. Cystathionine b-lyase (CYSTL), EC 4.4.1.8
   L-Cystathionine + H2O => L-Homocysteine + Ammonium + Pyruvate  (cytosol)
   Genes: k141_101_43 or k141_243_75 or k141_261_60 or k141_78_20 or k141_99_30
   Rhea 13965, 13966; KEGG R01286; MetaNetX MNXR96469

16. Adenosylhomocysteinase (AHCi), EC 3.3.1.1
   S-Adenosyl-L-homocysteine + H2O <=> Adenosine + L-Homocysteine  (cytosol)
   Genes: k141_29_26
   Rhea 21708, 21709; KEGG R00192; MetaNetX MNXR95492

17. Cystathionine beta synthase (CYSTS), EC 4.2.1.22
   L-Homocysteine + L-Serine => L-Cystathionine + H2O  (cytosol)
   Genes: k141_272_12
   Rhea 10112, 10113; KEGG R01290; MetaNetX MNXR97019

18. Homocysteine S-methyltransferase (HCYSMT), EC 2.1.1.10
   S-Adenosyl-L-methionine + L-Homocysteine => S-Adenosyl-L-homocysteine + H+ + L-Methionine  (cytosol)
   Genes: k141_19_10 or k141_300_30
   Rhea 21820, 21821; KEGG R00650; MetaNetX MNXR100577

19. Methionine g lyase (METGL), EC 4.4.1.11
   H2O + L-Methionine => 2-Oxobutanoate + Methanethiol + Ammonium  (cytosol)
   Genes: k141_101_43 or k141_99_30
   Rhea 23800, 23801; KEGG R00654; MetaNetX MNXR101474

20. MS_1
   L-Homocysteine + 5 Methyltetrahydropteroyltri L glutamate C25H36N8O12 <=> Tetrahydropteroyltri L glutamate C24H34N8O12 + L-Methionine  (cytosol)
   Genes: k141_269_32

21. Homocysteine Methyltransferase (HCYSMT2), EC 2.1.1.10
   L-Homocysteine + S-Methyl-L-methionine => H+ + 2 L-Methionine  (cytosol)
   Rhea 26337, 26338; KEGG R11063; MetaNetX MNXR100578

22. Methionine synthase (METS), EC 2.1.1.13
   5-Methyltetrahydrofolate + L-Homocysteine => H+ + L-Methionine + 5,6,7,8-Tetrahydrofolate  (cytosol)
   Genes: k141_19_10 or k141_67_61 or (k141_19_10 and k141_67_61)
   Rhea 11172, 11173; KEGG R00946; MetaNetX MNXR101481

23. 5 methyltetrahydropteroyltriglutamate homocysteine S methyltransferase (MHPGLUT), EC 2.1.1.14
   L-Homocysteine + 5 Methyltetrahydropteroyltri L glutamate C25H36N8O12 => Tetrahydropteroyltri L glutamate C24H34N8O12 + L-Methionine  (cytosol)
   Genes: k141_67_61
   Rhea 21196, 21197; KEGG R04405; MetaNetX MNXR101555

24. O succinylhomoserine lyase  H2S (SHSL2), EC 2.5.1.-, 2.5.1.48
   Hydrogen sulfide + O-Succinyl-L-homoserine <=> L-Homocysteine + Succinate + H+  (cytosol)
   Genes: k141_101_43 or k141_99_30
   Rhea 27826, 27827; KEGG R01288; MetaNetX MNXR104382

25. O-succinylhomoserine lyase (H2S) (SHSL2r), EC 2.5.1.-, 2.5.1.48
   Hydrogen sulfide + O-Succinyl-L-homoserine <=> H+ + L-Homocysteine + Succinate  (cytosol)
   Genes: k141_101_43 or k141_78_20 or k141_99_30
   Rhea 27826, 27827; KEGG R01288; MetaNetX MNXR104382

26. O acetylhomoserine  thiol  lyase (AHSERL2), EC 2.5.1.49
   O Acetyl L homoserine + Hydrogen sulfide => Acetate + H+ + L-Homocysteine  (cytosol)
   Genes: k141_101_43 or k141_78_20
   Rhea 27822, 27823; KEGG R01287; MetaNetX MNXR95631

27. 4,5-dihydroxy-2,3-pentanedione cyclization (spontaneous) (DHPTDCs2)
   4,5-dihydroxy-2,3-pentanedione => (2R,4S)-2-methyl-2,4-dihydroxydihydrofuran-3-one  (cytosol)
   Genes: none (spontaneous)
   Rhea 35155, 35156; MetaNetX MNXR97442

28. (2R,4S)-2-methyl-2,3,3,4-tetrahydroxytetrahydrofuran synthesis (spontaneous) (MTHTHFSs)
   H2O + (2R,4S)-2-methyl-2,4-dihydroxydihydrofuran-3-one => (2R,4S)-2-methyl-2,3,3,4-tetrahydroxytetrahydrofuran  (cytosol)
   Genes: none (spontaneous)
   Rhea 35159, 35160; MetaNetX MNXR101756

29. Homoserine O-succinyltransferase (HSST), EC 2.3.1.46
   L-Homoserine + Succinyl-CoA => CoA + O-Succinyl-L-homoserine  (cytosol)
   Genes: k141_19_15
   Rhea 22008, 22009; KEGG R01777; MetaNetX MNXR100741

30. O succinylhomoserine lyase  elimination   reversible (SHSL4r), EC 2.5.1.48, 4.2.99.9
   H2O + O-Succinyl-L-homoserine => 2-Oxobutanoate + H+ + Ammonium + Succinate  (cytosol)
   Genes: k141_101_43 or k141_99_30
   KEGG R00999; MetaNetX MNXR104384

31. L-methionine-S-oxide reductase (METSOXR1), EC 1.8.4.13, 1.8.4.14
   L-Methionine Sulfoxide + Reduced thioredoxin => H2O + L-Methionine + Oxidized thioredoxin  (cytosol)
   Genes: k141_213_31 or (k141_213_31 and k141_262_16) or (k141_213_31 and k141_269_63) or (k141_213_31 and k141_67_16) or (k141_262_16 and k141_63_140) or (k141_269_63 and k141_280_53) or (k141_269_63 and k141_63_140) or (k141_280_53 and k141_67_16) or (k141_63_140 and k141_67_16)
   KEGG R02025; MetaNetX MNXR101484

32. L-methionine-R-sulfoxide reductase (METSOXR2), EC 1.8.4.14
   L-methionine-R-sulfoxide + Reduced thioredoxin => H2O + L-Methionine + Oxidized thioredoxin  (cytosol)
   Genes: k141_213_31 or k141_269_63 or k141_63_87 or k141_67_16 or (k141_213_31 and k141_262_16) or (k141_213_31 and k141_269_63) or (k141_213_31 and k141_67_16) or (k141_262_16 and k141_63_140) or (k141_269_63 and k141_63_140) or (k141_269_63 and k141_63_87) or (k141_63_140 and k141_67_16) or (k141_63_87 and k141_67_16)
   KEGG R07608; MetaNetX MNXR138594